AGORA2 Acinetobacter baumannii AB 2009 04 02 7: Nucleotide interconversion
Organism: Acinetobacter baumannii AB 2009 04 02 7
56 reactions and 34 genes.

1. Adenylate Kinase (ADK1), EC 2.7.4.3
   AMP + ATP <-> 2 ADP  (cytosol)
   Genes: 1221264.3.911_17.peg

2. adenylate kinase (Inorganic triphosphate) (ADK2), EC 2.7.4.3
   AMP + triphosphate(5-) <-> ADP + Diphosphate  (cytosol)
   Genes: B760_RS0104775

3. Adentylate Kinase (GTP) (ADK3), EC 2.7.4.10, 2.7.4.4
   AMP + GTP <-> ADP + GDP  (cytosol)
   Genes: 1221264.3.911_17.peg

4. Adenylate Cyclase (ADNCYC), EC 4.6.1.1
   ATP -> 3,5-cyclic AMP(1-) + Diphosphate  (cytosol)
   Genes: (B760_RS0111240 or B760_RS0110680) or (B760_RS0111240 or B760_RS0110680)

5. ADPribose Diphosphatase (ADPRDP), EC 3.6.1.13
   ADPribose + H2O -> AMP + 2 H+ + alpha-D-Ribose 5-phosphate  (cytosol)
   Genes: B760_RS0102955 or B760_RS0118940

6. Adenylosuccinate Synthase (ADSS), EC 6.3.4.4
   L-aspartate + GTP + IMP -> N6-(1,2-Dicarboxyethyl)-AMP + GDP + 2 H+ + phosphate  (cytosol)
   Genes: 1221264.3.2643.peg

7. Ap4A hydrolase (AP4AH), EC 3.6.1.41
   P(1),P(4)-bis(5-adenosyl) tetraphosphate(4-) + H2O -> 2 ADP + 2 H+  (cytosol)
   Genes: B760_RS0110110

8. 3, 5-Bisphosphate Nucleotidase (BPNT), EC 3.1.3.7, 3.1.3.97
   H2O + adenosine 3,5-bismonophosphate(4-) -> AMP + phosphate  (cytosol)
   Genes: B760_RS0110630

9. Cytidylate Kinase (CMP) (CYTK1), EC 2.7.4.14, 2.7.4.25
   ATP + CMP <-> ADP + CDP  (cytosol)
   Genes: B760_RS0110435

10. adenylate kinase (CTP) (ADK5)
   AMP + CTP <-> ADP + CDP  (cytosol)
   Genes: 1221264.3.911_17.peg

11. Nucleoside-Diphosphate Kinase (ATP:CDP) (NDPK3), EC 2.7.4.6
   ATP + CDP <-> ADP + CTP  (cytosol)
   Genes: B760_RS0108190

12. dCTP deaminase (DCTPD2), EC 3.5.4.13
   CTP + H2O + H+ -> Ammonium + UTP  (cytosol)
   Genes: B760_RS0108550

13. CTP Synthase (NH3) (CTPS1), EC 6.3.4.2
   ATP + Ammonium + UTP -> ADP + CTP + 2 H+ + phosphate  (cytosol)
   Genes: B760_RS0106690

14. Nucleoside-Diphosphate Kinase (ATP:UDP) (NDPK2), EC 2.7.4.6
   ATP + UDP <-> ADP + UTP  (cytosol)
   Genes: 1221264.3.1568_16.peg

15. Uridine triphosphate:AMP phosphotransferase (UTPATPT), EC 2.7.4.10
   AMP + UTP <-> ADP + UDP  (cytosol)
   Genes: 1221264.3.911_17.peg

16. Ribonucleoside-Diphosphate Reductase (CDP) (RNDR3), EC 1.17.4.1
   CDP + Reduced thioredoxin -> dCDP + H2O + Oxidized thioredoxin  (cytosol)
   Genes: B760_RS0112000 or (B760_RS0103375 or B760_RS0112010)

17. adenylate kinase (dCTP) (ADK8)
   AMP + dCTP <-> ADP + dCDP  (cytosol)
   Genes: 1221264.3.911_17.peg

18. Cytidylate Kinase (dCMP) (CYTK2), EC 2.7.4.13, 2.7.4.14, 2.7.4.25
   ATP + dCMP <-> ADP + dCDP  (cytosol)
   Genes: B760_RS0110435

19. Nucleoside-Diphosphate Kinase (ATP:dCDP) (NDPK7), EC 2.7.4.6
   ATP + dCDP <-> ADP + dCTP  (cytosol)
   Genes: B760_RS0108190

20. dCTP deaminase (DCTPD), EC 3.5.4.13
   dCTP + H2O + H+ -> dUTP + Ammonium  (cytosol)
   Genes: B760_RS0108550

21. adenylate kinase (dUTP) (ADK11)
   AMP + dUTP <-> ADP + dUDP  (cytosol)
   Genes: 1221264.3.911_17.peg

22. Nucleoside-Diphosphate Kinase (ATP:dUDP) (NDPK6), EC 2.7.4.6
   ATP + dUDP <-> ADP + dUTP  (cytosol)
   Genes: B760_RS0108190

23. Deoxyguanylate Kinase (dGMP:ATP) (DGK1), EC 2.7.4.12, 2.7.4.13, 2.7.4.8
   ATP + dGMP <-> ADP + dGDP  (cytosol)
   Genes: B760_RS0114785 or B760_RS0111115

24. adenylate kinase (dGTP) (ADK9)
   AMP + dGTP <-> ADP + dGDP  (cytosol)
   Genes: 1221264.3.911_17.peg

25. Nucleoside-Diphosphate Kinase (ATP:dGDP) (NDPK5), EC 2.7.4.6
   ATP + dGDP <-> ADP + dGTP  (cytosol)
   Genes: B760_RS0108190

26. Deoxyuridine Phosphorylase (DURIPP), EC 2.4.2.1, 2.4.2.2, 2.4.2.3, 2.4.2.4
   Deoxyuridine + phosphate <-> 2-Deoxy-D-ribose 1-phosphate + uracil  (cytosol)
   Genes: B760_RS0101130

27. hypoxanthine dehydrogenase (HXAND), EC 1.17.1.4
   H2O + Hypoxanthine + NAD+ -> H+ + NADH + Xanthine  (cytosol)
   Genes: B760_RS0107170 or B760_RS0107165 or B760_RS0107165

28. Purine-Nucleoside Phosphorylase (Xanthosine) (PUNP7), EC 2.4.2.-, 2.4.2.1
   phosphate + xanthosine <-> alpha-D-Ribose 1-phosphate + Xanthine  (cytosol)
   Genes: B760_RS0101130

29. Purine-Nucleoside Phosphorylase (Adenosine) (PUNP1), EC 2.4.2.1
   Adenosine + phosphate <-> Adenine + alpha-D-Ribose 1-phosphate  (cytosol)
   Genes: B760_RS0101130

30. IMP Dehydrogenase (IMPD), EC 1.1.1.205
   H2O + IMP + NAD+ -> H+ + NADH + Xanthosine 5-phosphate  (cytosol)
   Genes: 1221264.3.2290_19.peg

31. GMP Synthase (GMPS2), EC 6.3.5.2
   ATP + L-glutamine + H2O + Xanthosine 5-phosphate -> AMP + L-glutamate + GMP + 2 H+ + Diphosphate  (cytosol)
   Genes: 1221264.3.3723_17.peg

32. Guanylate Kinase (GMP:ATP) (GK1), EC 2.7.4.8
   ATP + GMP <-> ADP + GDP  (cytosol)
   Genes: B760_RS0114785 or B760_RS0111115

33. guanylate kinase (GMPdATP) (GK2), EC 2.7.4.8
   dATP + GMP <-> dADP + GDP  (cytosol)
   Genes: B760_RS0111115 or B760_RS0114785

34. adenylate kinase (dATP) (ADK7)
   AMP + dATP <-> ADP + dADP  (cytosol)
   Genes: 1221264.3.911_17.peg

35. Nucleoside-Diphosphate Kinase (ATP:dADP) (NDPK8), EC 2.7.4.6
   ATP + dADP <-> ADP + dATP  (cytosol)
   Genes: B760_RS0108190

36. ATP:AMP Phosphotransferase Ec:2.7.4.11 (r0345)
   ATP + dAMP(2-) <-> ADP + dADP  (cytosol)
   Genes: B760_RS0104775

37. 5-Nucleotidase (GMP) (NTD9), EC 3.1.3.5
   GMP + H2O -> Guanosine + phosphate  (cytosol)
   Genes: B760_RS0116325

38. 5-Nucleotidase (XMP) (NTD10), EC 3.1.3.5
   H2O + Xanthosine 5-phosphate -> phosphate + xanthosine  (cytosol)
   Genes: B760_RS0116325

39. Nucleoside-Diphosphate Kinase (ATP:GDP) (NDPK1), EC 2.7.4.6
   ATP + GDP <-> ADP + GTP  (cytosol)
   Genes: B760_RS0108190

40. 5-Nucleotidase (dAMP) (NTD6), EC 3.1.3.5, 3.1.3.89
   dAMP(2-) + H2O -> 2-deoxyadenosine + phosphate  (cytosol)
   Genes: B760_RS0116325

41. Deoxyadenosine Deaminase (DADA), EC 3.5.4.4
   2-deoxyadenosine + H2O + H+ -> Deoxyinosine + Ammonium  (cytosol)
   Genes: B760_RS0113180 or B760_RS0116805

42. 5-Nucleotidase (AMP) (NTD7), EC 3.1.3.5
   AMP + H2O -> Adenosine + phosphate  (cytosol)
   Genes: B760_RS0116325

43. 5-Nucleotidase (dGMP) (NTD8), EC 3.1.3.5, 3.1.3.89
   dGMP + H2O -> Deoxyguanosine + phosphate  (cytosol)
   Genes: B760_RS0116325

44. guanosine-3,5-bis(diphosphate) 3-diphosphatase (PPGPPDP), EC 3.1.7.2
   H2O + Guanosine 3,5-bis(diphosphate) -> GDP + Diphosphate  (cytosol)
   Genes: B760_RS0114775 or B760_RS0115190

45. Ribonucleoside-Diphosphate Reductase (ADP) (RNDR1), EC 1.17.4.1
   ADP + Reduced thioredoxin -> dADP + H2O + Oxidized thioredoxin  (cytosol)
   Genes: B760_RS0112000 or (B760_RS0112010 or B760_RS0103375)

46. Ribonucleoside-Diphosphate Reductase (GDP) (RNDR2), EC 1.17.4.1
   GDP + Reduced thioredoxin -> dGDP + H2O + Oxidized thioredoxin  (cytosol)
   Genes: B760_RS0112000 or (B760_RS0112010 or B760_RS0103375)

47. Ribonucleoside-Diphosphate Reductase (UDP) (RNDR4), EC 1.17.4.1
   Reduced thioredoxin + UDP -> dUDP + H2O + Oxidized thioredoxin  (cytosol)
   Genes: B760_RS0112000 or (B760_RS0103375 or B760_RS0112010)

48. Sulfate Adenylyltransferase (SADT), EC 2.7.7.4
   ATP + H+ + sulfate -> 5-adenylyl sulfate(2-) + Diphosphate  (cytosol)
   Genes: 1221264.3.3303_10.peg or 1221264.3.3304_9.peg

49. Adenylyl-Sulfate Kinase (ADSK), EC 2.7.1.25
   5-adenylyl sulfate(2-) + ATP -> ADP + H+ + Phosphoadenosine phosphosulfate  (cytosol)
   Genes: 1221264.3.3304_9.peg

50. Thymidylate Synthase (TMDS), EC 2.1.1.45
   dUMP + 5,10-Methylenetetrahydrofolate -> 7,8-Dihydrofolate + dTMP  (cytosol)
   Genes: 1221264.3.1608_20.peg

51. DTMP Kinase (DTMPK), EC 2.7.4.12, 2.7.4.13, 2.7.4.9
   ATP + dTMP -> ADP + dTDP  (cytosol)
   Genes: B760_RS0106240 or B760_RS0117695

52. adenylate kinase (dTTP) (ADK10)
   AMP + dTTP <-> ADP + dTDP  (cytosol)
   Genes: 1221264.3.911_17.peg

53. Nucleoside-Diphosphate Kinase (ATP:dTDP) (NDPK4), EC 2.7.4.6
   ATP + dTDP <-> ADP + dTTP  (cytosol)
   Genes: B760_RS0108190

54. UMP Kinase (UMPK), EC 2.7.4.14, 2.7.4.22, 2.7.4.4
   ATP + UMP <-> ADP + UDP  (cytosol)

55. ITPcytidine 5-phosphotransferase (CYTDK3), EC 2.7.4.14
   Cytidine + ITP(3-) -> CMP + H+ + IDP(3-)  (cytosol)
   Genes: B760_RS0110435

56. Nucleoside-Diphosphate Kinase (ATP:IDP) (NDPK9), EC 2.7.4.6
   ATP + IDP(3-) <-> ADP + ITP(3-)  (cytosol)
   Genes: B760_RS0108190